EMBL GEMs Streptococcus pyogenes M1 GAS SF370: Cofactor and Prosthetic Group Biosynthesis
Organism: Streptococcus pyogenes M1 GAS SF370
61 reactions and 43 genes.
The model file names no subsystems; reactions are grouped by the subsystem or pathway that their identifiers have in BiGG, VMH, KEGG or MetaCyc, so a group may be only a fragment of its pathway.

- Chorismate + L-Glutamine → 4-amino-4-deoxychorismate + L-Glutamate in the cytosol. 4-amino-4-deoxychorismate synthase (EC 2.6.1.85), encoded by NP_269954.1.
- 4-amino-4-deoxychorismate → 4-Aminobenzoate + H+ + Pyruvate in the cytosol. 4-aminobenzoate synthase (EC 4.1.3.38), encoded by NP_268677.1 or NP_269954.1.
- 4-Aminobenzoate + 6-hydroxymethyl-dihydropterin pyrophosphate → Dihydropteroate + Diphosphate in the cytosol. Dihydropteroate synthase (EC 2.5.1.15), encoded by NP_269255.1.
- ATP + Dihydropteroate + L-Glutamate → ADP + 7,8-Dihydrofolate + H+ + Phosphate in the cytosol. Dihydrofolate synthase (EC 6.3.2.17), encoded by NP_269253.1.
- 7,8-Dihydrofolate + H+ + NADPH ⇌ NADP+ + 5,6,7,8-Tetrahydrofolate in the cytosol. Dihydrofolate reductase (EC 1.5.1.3), encoded by NP_269082.1.
- L-Aspartate + O2 → H+ + Hydrogen peroxide + Iminoaspartate in the cytosol. L-aspartate oxidase (EC 1.4.3.16), no gene assigned.
- Dihydroxyacetone phosphate + Iminoaspartate → 2 H2O + Phosphate + Quinolinate in the cytosol. Quinolinate synthase (EC 2.5.1.72), no gene assigned.
- 2 H+ + 5-Phospho-alpha-D-ribose 1-diphosphate + Quinolinate → CO2 + Nicotinate D-ribonucleotide + Diphosphate in the cytosol. Nicotinate-nucleotide diphosphorylase (carboxylating) (EC 2.4.2.19), encoded by NP_268573.1.
- Dethiobiotin + 2 Sulfur ⇌ Biotin + Hydrogen sulfide in the cytosol. Biotin synthase (EC 2.8.1.6), no gene assigned.
- FADH2 + 2 Fe3+ → FAD + 2 Fe2+ + 2 H+ in the cytosol. Fe(III) reduction, no gene assigned.
- H+ + NADPH + Riboflavin → NADP+ + Reduced riboflavin in the cytosol. Flavin reductase (EC 1.5.1.41), encoded by NP_268790.1.
- Oxidized glutathione + H+ + NADPH ⇌ 2 Reduced glutathione + NADP+ in the cytosol. Glutathione oxidoreductase (EC 1.8.1.7), encoded by NP_269028.1.
- GTP + H2O → 2-Amino-4-hydroxy-6-(erythro-1,2,3-trihydroxypropyl)dihydropteridine triphosphate + Formate + H+ in the cytosol. GTP cyclohydrolase I (EC 3.5.4.16), encoded by NP_269254.1.
- 2-Amino-4-hydroxy-6-(erythro-1,2,3-trihydroxypropyl)dihydropteridine triphosphate + H2O → Dihydroneopterin monophosphate + H+ + Diphosphate in the cytosol. Dihydroneopterin triphosphate pyrophosphatase (EC 3.6.1.67), encoded by NP_269187.1 or NP_269508.1.
- Dihydroneopterin monophosphate + H2O → Dihydroneopterin + Phosphate in the cytosol. Dihydroneopterin monophosphate dephosphorylase (EC 3.6.1.-), encoded by NP_269187.1 or NP_269508.1.
- Dihydroneopterin ⇌ 6-hydroxymethyl dihydropterin + Glycolaldehyde in the cytosol. Dihydroneopterin aldolase reversible (EC 4.1.2.25), encoded by NP_269256.1 or NP_269714.1.
- 6-hydroxymethyl dihydropterin + ATP → 6-hydroxymethyl-dihydropterin pyrophosphate + AMP + H+ in the cytosol. 6-hydroxymethyl-dihydropterin pyrophosphokinase (EC 2.7.6.3), encoded by NP_269257.1.
- ATP + GTP → AMP + Guanosine 3'-diphosphate 5'-triphosphate + H+ in the cytosol. GTP diphosphokinase (EC 2.7.6.5), encoded by NP_269279.1 or NP_269946.2.
- Guanosine 3'-diphosphate 5'-triphosphate + H2O → GTP + Diphosphate in the cytosol. Guanosine 3'-diphosphate 5'-triphosphate 3'-diphosphatase (EC 3.1.7.2), no gene assigned.
- 4-Methyl-5-(2-hydroxyethyl)-thiazole + ATP → 4-Methyl-5-(2-phosphoethyl)-thiazole + ADP + H+ in the cytosol. Hydroxyethylthiazole kinase (EC 2.7.1.50), no gene assigned.
- 2-Methyl-4-amino-5-hydroxymethylpyrimidine diphosphate + 4-Methyl-5-(2-phosphoethyl)-thiazole + H+ → Diphosphate + Thiamin monophosphate in the cytosol. Thiamine-phosphate diphosphorylase (EC 2.5.1.3), no gene assigned.
- ATP + Thiamin monophosphate → ADP + Thiamine diphosphate in the cytosol. Thiamine-phosphate kinase (EC 2.7.4.16), no gene assigned.
- 4-Amino-5-hydroxymethyl-2-methylpyrimidine + ATP → 4-Amino-2-methyl-5-phosphomethylpyrimidine + ADP + H+ in the cytosol. Hydroxymethylpyrimidine kinase (ATP) (EC 2.7.1.49), encoded by NP_269887.1.
- 4-Amino-2-methyl-5-phosphomethylpyrimidine + ATP → 2-Methyl-4-amino-5-hydroxymethylpyrimidine diphosphate + ADP in the cytosol. Phosphomethylpyrimidine kinase (EC 2.7.4.7), encoded by NP_269887.1.
- 2-Methyl-4-amino-5-hydroxymethylpyrimidine diphosphate + H2O → 4-Amino-2-methyl-5-phosphomethylpyrimidine + H+ + Phosphate in the cytosol. 2-Methyl-4-amino-5-hydroxymethylpyrimidine diphosphatase, encoded by NP_268869.1 or NP_269731.1.
- Isopentenyl diphosphate ⇌ Dimethylallyl diphosphate in the cytosol. Isopentenyl-diphosphate D-isomerase (EC 5.3.3.2), encoded by NP_269078.1.
- Dimethylallyl diphosphate + Isopentenyl diphosphate → Geranyl diphosphate + Diphosphate in the cytosol. Dimethylallyltranstransferase (EC 2.5.1.1), encoded by NP_269576.1.
- Geranyl diphosphate + Isopentenyl diphosphate → Farnesyl diphosphate + Diphosphate in the cytosol. Geranyltranstransferase (EC 2.5.1.10), encoded by NP_269576.1.
- Farnesyl diphosphate + 5 Isopentenyl diphosphate → All-trans-Octaprenyl diphosphate + 5 Diphosphate in the cytosol. Octaprenyl pyrophosphate synthase (EC 2.5.1.90), no gene assigned.
- 1,4-Dihydroxy-2-naphthoate + All-trans-Octaprenyl diphosphate → 2-Demethylmenaquinone 8 + CO2 + H+ + Diphosphate in the cytosol. 1,4-dihydroxy-2-naphthoate octaprenyltransferase, no gene assigned.
- 2-Demethylmenaquinone 8 + S-Adenosyl-L-methionine → S-Adenosyl-L-homocysteine + H+ + Menaquinone 8 in the cytosol. S-adenosylmethione:2-demethylmenaquinone methyltransferase, no gene assigned.
- Farnesyl diphosphate + 8 Isopentenyl diphosphate → 8 Diphosphate + Undecaprenyl diphosphate in the cytosol. Undecaprenyl diphosphate synthase (EC 2.5.1, 2.5.1.31, 2.5.1.), encoded by NP_269937.1.
- 3-Methyl-2-oxobutanoate + H2O + 5,10-Methylenetetrahydrofolate → 2-Dehydropantoate + 5,6,7,8-Tetrahydrofolate in the cytosol. 3-methyl-2-oxobutanoate hydroxymethyltransferase (EC 2.1.2.11), no gene assigned.
- 2-Dehydropantoate + H+ + NADPH → NADP+ + (R)-Pantoate in the cytosol. 2-dehydropantoate 2-reductase (EC 1.1.1.169), encoded by NP_269059.1.
- Beta-Alanine + ATP + (R)-Pantoate → AMP + H+ + (R)-Pantothenate + Diphosphate in the cytosol. Pantothenate synthase (EC 6.3.2.1), no gene assigned.
- ATP + (R)-Pantothenate → D-4'-Phosphopantothenate + ADP + H+ in the cytosol. Pantothenate kinase (EC 2.7.1.33), encoded by NP_269369.1.
- D-4'-Phosphopantothenate + CTP + L-Cysteine → N-((R)-4-Phosphopantothenoyl)-L-cysteine + CMP + H+ + Diphosphate in the cytosol. Phosphopantothenate-cysteine ligase (EC 6.3.2.5), encoded by NP_269359.1 or NP_269360.1.
- N-((R)-4-Phosphopantothenoyl)-L-cysteine + H+ → CO2 + Pantetheine 4'-phosphate in the cytosol. Phosphopantothenoylcysteine decarboxylase (EC 4.1.1.36), encoded by NP_269359.1 or NP_269360.1.
- ATP + H+ + Pantetheine 4'-phosphate → Dephospho-CoA + Diphosphate in the cytosol. Pantetheine-phosphate adenylyltransferase (EC 2.7.7.3), encoded by NP_269610.1.
- ATP + Dephospho-CoA → ADP + CoA + H+ in the cytosol. Dephospho-CoA kinase (EC 2.7.1.24), encoded by NP_268778.1.
- H2O + NAD+ → AMP + 2 H+ + NMN in the cytosol. NAD diphosphatase (EC 3.6.1.9), encoded by NP_268974.1.
- ATP + H+ + NMN → NAD+ + Diphosphate in the cytosol. Nicotinamide-nucleotide adenylyltransferase (EC 2.7.7.18), encoded by NP_268649.1.
- ATP + NAD+ → ADP + H+ + NADP+ in the cytosol. NAD kinase (EC 2.7.1.23), encoded by NP_269280.1.
- H2O + NADP+ → NAD+ + Phosphate in the cytosol. NADP phosphatase (EC 3.1.3.-), no gene assigned.
- ATP + Deamino-NAD+ + Ammonium → AMP + H+ + NAD+ + Diphosphate in the cytosol. NAD synthase (nh3) (EC 6.3.1.5), encoded by NP_269697.1 or NP_270096.1.
- H2O + Nicotinamide → Nicotinate + Ammonium in the cytosol. Nicotinamidase (EC 3.5.1.19), encoded by NP_269791.1.
- O-Succinylbenzoyl-CoA → CoA + 1,4-Dihydroxy-2-naphthoate in the cytosol. Naphthoate synthase (EC 4.1.3.36), no gene assigned.
- ATP + Riboflavin → ADP + FMN + H+ in the cytosol. Riboflavin kinase (EC 2.7.1.26), encoded by NP_269384.1.
- ATP + FMN + H+ → FAD + Diphosphate in the cytosol. FMN adenylyltransferase (EC 2.7.7.2), encoded by NP_269384.1.
- 5'-Deoxyadenosine + H2O → 5'-deoxyribose + Adenine in the cytosol. 5'-deoxyadenosine nuclosidase, encoded by NP_268744.1.
- D-Alanine + Pyridoxal 5'-phosphate → Pyridoxamine 5'-phosphate + Pyruvate in the cytosol. D-alanine transaminase, encoded by NP_269296.1.
- H2O + Pyridoxamine 5'-phosphate → Phosphate + Pyridoxamine in the cytosol. Hypothetical enyme (EC 3.1.3.74), encoded by NP_269213.1.
- L-Alanine + Pyridoxal 5'-phosphate → Pyridoxamine 5'-phosphate + Pyruvate in the cytosol. Alanine transaminase, encoded by NP_269296.1.
- [2Fe-2S] iron-sulfur cluster + S-Adenosyl-L-methionine + Dethiobiotin → [2Fe-1S] desulfurated iron-sulfur cluster + Biotin + 5'-Deoxyadenosine + H+ + L-Methionine in the cytosol. Biotin synthase, no gene assigned.
- [2Fe-1S] desulfurated iron-sulfur cluster + IscS with bound sulfur + IscU scaffold protein → 4 H+ + IscS sulfur acceptor protein + IscU with bound [2Fe-2S] cluster in the cytosol. ISC [2Fe-2S] regeneration, encoded by (NP_268637.1 and NP_269031.2) or (NP_268637.1 and NP_269276.1).
- L-Cysteine + IscS sulfur acceptor protein → L-Alanine + IscS with bound sulfur in the cytosol. ISC Cysteine desulfuration, encoded by NP_269031.2 or NP_269276.1.
- 4 H+ + IscU with bound [2Fe-2S] cluster → [2Fe-2S] iron-sulfur cluster + IscU scaffold protein in the cytosol. ISC [2Fe-2S] Transfer, encoded by (NP_268637.1 and NP_269031.2) or (NP_268637.1 and NP_269276.1).
- H2O + Pyridoxine 5'-phosphate → Phosphate + Pyridoxine in the cytosol. Pyridoxine 5-phosphate phosphatase (EC 3.1.3.74), encoded by NP_269213.1 or NP_269795.1.
- ATP + Pyridoxine → ADP + H+ + Pyridoxine 5'-phosphate in the cytosol. Pyridoxine kinase (EC 2.7.1.35), no gene assigned.
- ATP + Pyridoxal → ADP + H+ + Pyridoxal 5'-phosphate in the cytosol. Pyridoxal kinase (EC 2.7.1.35), no gene assigned.
- H2O + Pyridoxal 5'-phosphate → Phosphate + Pyridoxal in the cytosol. Pyridoxal 5-phosphate phosphatase (EC 3.1.3.74), encoded by NP_268869.1 or NP_269213.1 or NP_269731.1 or NP_269760.1 or NP_269795.1.